One subsystem of SRR9221990.asm1 (Gibbons-Lab/2021_microbiome_course_data), a genome-scale metabolic model of an organism or community that the file does not name: 9 reactions and 6 genes.
The model file names no subsystems; reactions are grouped by the subsystem or pathway that their identifiers have in BiGG, VMH, KEGG or MetaCyc, so a group may be only a fragment of its pathway.

reaction | equation | compartment | EC | gene rule | PMID
DCMP deaminase | DCMP + H2O + H+ => DUMP + Ammonium | cytosol | 3.5.4.12 | k141_118_65 | -
Dihydropyrimidinase | 5,6-dihydrouracil + H2O => N-Carbamoyl-beta-alanine + H+ | cytosol | 3.5.2.2 | k141_177_25 | -
Beta-ureidopropionase | N-Carbamoyl-beta-alanine + H2O + 2 H+ => Beta-Alanine + CO2 + Ammonium | cytosol | 3.5.1.6 | - | -
Nucleoside-triphosphatase (UTP) | H2O + UTP => H+ + Phosphate + UDP | cytosol | 3.1.3.2, 3.6.1.15, 3.6.1.39, 3.6.1.5 | k141_129_4 | -
RNTR3_2 | CTP + Reduced FMN => DCTP + FMN C17H19N4O9P + H2O | cytosol | - | k141_62_77 | -
RNTR4_2 | Reduced FMN + UTP => DUTP + FMN C17H19N4O9P + H2O | cytosol | - | k141_62_77 | -
ITP:cytidine 5'-phosphotransferase | Cytidine + ITP => CMP + H+ + IDP | cytosol | 2.7.1.48 | k141_68_15 | -
Pyruvate kinase(5) | H+ + IDP + Phosphoenolpyruvate => ITP + Pyruvate | cytosol | 2.7.1.40 | k141_127_63 | -
Uridine kinase (ITP:Uridine) | ITP + Uridine => H+ + IDP + UMP | cytosol | 2.7.1.48 | k141_68_15 | -

Genes: k141_118_65, k141_177_25, k141_68_15, k141_129_4, k141_127_63, k141_62_77

Subsystem: Pyrimidine metabolism